Organism: Bos taurus
Category: Metabolic
Propagated by homology from PW024228

Reactions:
1. NADH + Dihydroxyacetone phosphate + Hydrogen Ion => NAD + Glycerol 3-phosphate; catalysed by Glycerol-3-phosphate dehydrogenase [NAD(+)], cytoplasmic (GPD1)
2. Meadoyl-CoA + Glycerol 3-phosphate => Coenzyme A + LPA(20:3(5Z,8Z,11Z)/0:0); catalysed by Dihydroxyacetone phosphate acyltransferase (GNPAT)
3. Transport: LPA(20:3(5Z,8Z,11Z)/0:0) [Mitochondrial Outer Membrane] => LPA(20:3(5Z,8Z,11Z)/0:0) [Endoplasmic Reticulum Membrane]
4. LPA(20:3(5Z,8Z,11Z)/0:0) + Eicosatetraenoyl-CoA => Coenzyme A + PA(20:3(5Z,8Z,11Z)/20:4(8Z,11Z,14Z,17Z)); catalysed by 1-acyl-sn-glycerol-3-phosphate acyltransferase alpha (AGPAT1)
5. Water + PA(20:3(5Z,8Z,11Z)/20:4(8Z,11Z,14Z,17Z)) => DG(20:3(5Z,8Z,11Z)/20:4(8Z,11Z,14Z,17Z)/0:0) + Phosphate; catalysed by Lipin 1 (LPIN1)
6. Docosahexaenoyl-CoA + DG(20:3(5Z,8Z,11Z)/20:4(8Z,11Z,14Z,17Z)/0:0) => Coenzyme A + TG(20:3(5Z,8Z,11Z)/20:4(8Z,11Z,14Z,17Z)/22:6(4Z,7Z,10Z,13Z,16Z,19Z)); catalysed by Diacylglycerol O-acyltransferase 1 (DGAT1)

Linked pathways:
Glycolysis via Dihydroxyacetone phosphate

Proteins:
Glycerol-3-phosphate dehydrogenase [NAD(+)], cytoplasmic (GPD1, Q5EA88); Dihydroxyacetone phosphate acyltransferase (GNPAT, A4IF87); Lipin 1 (LPIN1, E1BPE8); Diacylglycerol O-acyltransferase 1 (DGAT1, Q8MK44); 1-acyl-sn-glycerol-3-phosphate acyltransferase alpha (AGPAT1, Q95JH2)

Metabolites:
Coenzyme A; DG(20:3(5Z,8Z,11Z)/20:4(8Z,11Z,14Z,17Z)/0:0); Dihydroxyacetone phosphate; Docosahexaenoyl-CoA; Eicosatetraenoyl-CoA; Glycerol 3-phosphate; Hydrogen Ion; LPA(20:3(5Z,8Z,11Z)/0:0); Meadoyl-CoA; NAD; NADH; PA(20:3(5Z,8Z,11Z)/20:4(8Z,11Z,14Z,17Z)); Phosphate; TG(20:3(5Z,8Z,11Z)/20:4(8Z,11Z,14Z,17Z)/22:6(4Z,7Z,10Z,13Z,16Z,19Z)); Water

Summary:
A triglyceride (TG, triacylglycerol, TAG, or triacylglyceride) is an ester derived from glycerol and three fatty acids. Triglycerides are the main constituents of body fat in humans and other animals, as well as vegetable fat. They are also present in the blood to enable the bidirectional transference of adipose fat and blood glucose from the liver, and are a major component of human skin oils (Wikipedia). De novo biosynthesis of triglycerides is also known as the phosphatidic acid pathway, and it is mainly associated with the liver and adipose tissue. All membrane-localized enzymes are coloured dark green in the image. First, dihydroxyacetone phosphate (or glycerone phosphate) from glycolysis is used by the cytosolic enzyme glycerol-3-phosphate dehydrogenase [NAD(+)] to synthesize sn-glycerol 3-phosphate. Second, the mitochondrial outer membrane enzyme glycerol-3-phosphate acyltransferase esterifies an acyl-group to the sn-1 position of sn-glycerol 3-phosphate to form 1-acyl-sn-glycerol 3-phosphate (lysophosphatidic acid or LPA). The next three steps are localized to the endoplasmic reticulum membrane. The enzyme 1-acyl-sn-glycerol-3-phosphate acyltransferase converts LPA into phosphatidic acid (1,2-diacyl-sn-glycerol 3-phosphate) by esterifying an acyl-group to the sn-2 position of the glycerol backbone. Next, magnesium-dependent phosphatidate phosphatase catalyzes the conversion of phosphatidic acid into diacylglycerol. Last, the enzyme diacylglycerol O-acyltransferase synthesizes triacylglycerol from diacylglycerol and a fatty acyl-CoA.

References:
PMID 8944226

Pathway: De Novo Triacylglycerol Biosynthesis TG(20:3(5Z,8Z,11Z)/20:4(8Z,11Z,14Z,17Z)/22:6(4Z,7Z,10Z,13Z,16Z,19Z)) (SMP0076638, PW077654)